# Galactose Metabolism (SMP0406330)

Organism: Neisseria flavescens SK114
Category: Metabolite Pathway / Metabolic
Propagated by homology from SMP0000841

## Summary
Galactose can be synthesized through two pathways: melibiose degradation involving an alpha galactosidase and lactose degradation involving a beta galactosidase. Melibiose is first transported inside the cell through the melibiose:Li+/Na+/H+ symporter. Once inside the cell, melibiose is degraded through alpha galactosidase into an alpha-D-galactose and a beta-D-glucose. The beta-D-glucose is phosphorylated by a glucokinase to produce a beta-D-glucose-6-phosphate which can spontaneously be turned into a alpha D glucose 6 phosphate. This alpha D-glucose-6-phosphate is metabolized into a glucose -1-phosphate through a phosphoglucomutase-1. The glucose -1-phosphate is transformed into a uridine diphosphate glucose through UTP--glucose-1-phosphate uridylyltransferase. The product, uridine diphosphate glucose, can undergo a reversible reaction in which it can be turned into uridine diphosphategalactose through an UDP-glucose 4-epimerase. Galactose can also be produced by lactose degradation involving a lactose permease to uptake lactose from the environment and a beta-galactosidase to turn lactose into Beta-D-galactose. Beta-D-galactose can also be uptaken from the environment through a galactose proton symporter. Galactose is degraded through the following process: Beta-D-galactose is introduced into the cytoplasm through a galactose proton symporter, or it can be synthesized from an alpha lactose that is introduced into the cytoplasm through a lactose permease. Alpha lactose interacts with water through a beta-galactosidase resulting in a beta-D-glucose and beta-D-galactose. Beta-D-galactose is isomerized into D-galactose. D-Galactose undergoes phosphorylation through a galactokinase, hence producing galactose 1 phosphate. On the other side of the pathway, a gluose-1-phosphate (product of the interaction of alpha-D-glucose 6-phosphate with a phosphoglucomutase resulting in a alpha-D-glucose-1-phosphate, an isomer of Glucose 1-phosphate, or an isomer of Beta-D-glucose 1-phosphate) interacts with UTP and a hydrogen ion in order to produce a uridine diphosphate glucose. This is followed by the interaction of galactose-1-phosphate with an established amount of uridine diphosphate glucose through a galactose-1-phosphate uridylyltransferase, which in turn output a glucose-1-phosphate and a uridine diphosphate galactose. The glucose -1-phosphate is transformed into a uridine diphosphate glucose through UTP--glucose-1-phosphate uridylyltransferase. The product, uridine diphosphate glucose, can undergo a reversible reaction in which it can be turned into uridine diphosphategalactose through an UDP-glucose 4-epimerase, and so the cycle can keep going as long as more lactose or galactose is imported into the cell